AGORA2 Escherichia coli 2871950: Xenobiotics metabolism
Organism: Escherichia coli 2871950
38 reactions and 40 genes.

- 2-Aryl-2-methylmalonate + H+ <-> 2-Arylpropionate + CO2 in the cytosol. 2-Aryl-2-methylmalonate carboxy-lyase, encoded by WP_001283490.1 or EC2871950_RS13570.
- Aldophosphamide + H+ + NADH <-> Alcophosphamide + NAD+ in the cytosol. alcophosphamide:NAD+ oxidoreductase, encoded by EC2871950_RS24155 or WP_000737356.1 or EC2871950_RS07025 or WP_001058802.1 or EC2871950_RS20325 or EC2871950_RS08000.
- H2O + NAD+ + o-Formylbenzoic acid <-> 2 H+ + NADH + Phthalate in the cytosol. 2-carboxybenzaldehyde dehydrogenase, encoded by EC2871950_RS19495 or WP_000799956.1.
- Cyclohexylamine + H2O + O2 -> Cyclohexanone + Hydrogen peroxide + Ammonium in the cytosol. Cyclohexylamine:oxygen oxidoreductase (deaminating), encoded by EC2871950_RS14615 or WP_001094462.1.
- (1-Hydroxycyclohexan-1-yl)acetyl-CoA <-> Acetyl-CoA + Cyclohexanone + H+ in the cytosol. (1-Hydroxycyclohexan-1-yl)acetyl-CoA cyclohexanone-lyase, encoded by WP_001013494.1 or EC2871950_RS01860.
- Cyclohexa-1,5-dienecarbonyl-CoA + H2O <-> 6-Hydroxycyclohex-1-ene-1-carboxyl-CoA in the cytosol. Cyclohexa-1,5-dienecarbonyl-CoA hydro-lyase, encoded by WP_001706145.1.
- H2O + 2,5-Pyrroledione <-> H+ + Maleamate in the cytosol. cyclic-imide amidohydrolase (decyclicizing), encoded by WP_001706518.1.
- cis-3-Chloro-2-propene-1-ol + NAD+ <-> cis-3-Chloroallyl aldehyde + H+ + NADH in the cytosol. cis-3-Chloro-2-propene-1-ol:NAD+ oxidoreductase, encoded by EC2871950_RS08000 or EC2871950_RS24155 or WP_000737356.1 or EC2871950_RS07025 or EC2871950_RS20325 or WP_001058802.1.
- Cephalosporin C + H2O <-> Acetate + Deacetylcephalosporin C + H+ in the cytosol. Cephalosporin-C acetylhdrolase, encoded by WP_001300821.1.
- 3,4-Dichloroaniline + Malonyl-CoA <-> N-(3,4-Dichlorophenyl)-malonamate + CoA in the cytosol. Malonyl-CoA:3,4-dichloroaniline N-malonyltransferase, encoded by WP_001643408.1 or EC2871950_RS07925.
- Dichloromethane + H2O <-> 2 Hydrochloric Acid + formaldehyde in the cytosol. Dichloromethane chloride-lyase (chloride-hydrolysing), encoded by EC2871950_RS21735 or WP_000281668.1 or EC2871950_RS17575.
- formaldehyde + Mycothiol + NAD+ <-> H+ + NADH + S-Formylmycothiol in the cytosol. formaldehyde:NAD+ oxidoreductase (mycothiol-formylating), encoded by WP_000799956.1 or EC2871950_RS19495.
- 5,6-Dihydro-5-fluorouracil + H2O <-> alpha-Fluoro-beta-ureidopropionic acid + H+ in the cytosol. 5,6-dihydro-5-fluorouracil amidohydrolase, encoded by EC2871950_RS23555 or EC2871950_RS25930.
- 5-Deoxy-5-fluorocytidine + H2O + H+ <-> 5-Deoxy-5-fluorouridine + Ammonium in the cytosol. 5-deoxy-5-fluorocytidine aminohydrolase, encoded by EC2871950_RS02690.
- 5-Fluorodeoxyuridine + ATP <-> 5-Fluorodeoxyuridine monophosphate + ADP in the cytosol. ATP:5-fluorodeoxyuridine 5-phosphotransferase, encoded by WP_001173676.1.
- 5-Fluorouridine + ATP <-> 5-Fluorouridine monophosphate + ADP in the cytosol. ATP:5-fluorouridine 5-phosphotransferase, encoded by WP_001706510.1 or EC2871950_RS15765.
- 5-Fluorouracil + H+ + 5-Phospho-alpha-D-ribose 1-diphosphate <-> 5-Fluorouridine monophosphate + Diphosphate in the cytosol. 5-fluorouridine monophosphate:diphosphate phospho-alpha-D-ribosyl-transferase, encoded by WP_000334220.1 or EC2871950_RS13015.
- ATP + Guanidinoethyl methyl phosphate <-> ADP + H+ + N-Phosphoguanidinoethyl methyl phosphate in the cytosol. ATP:guanidinoethyyl-methyl-phosphate phosphotransferase, encoded by WP_000529576.1 or EC2871950_RS14230.
- 3-Hydroxybenzaldehyde + H2O + NADP+ <-> 3-Hydroxybenzoate + 2 H+ + NADPH in the cytosol. 3-hydroxybenzaldehyde:NADP+ oxidoreductase, encoded by WP_001706526.1.
- 4-Hydroxybenzoylformate + H+ <-> 4-Hydroxybenzaldehyde (iJN746) + CO2 in the cytosol. 4-Hydroxybenzoylformate carboxy-lyase, encoded by EC2871950_RS09920.
- Chloral Hydrate + H+ + NADH -> Trichloroethanol + H2O + NAD+ in the cytosol. Trichloroethanol:NAD+ Oxidoreductase (EC 1.1.1.1), encoded by EC2871950_RS08000 or WP_000737356.1 or EC2871950_RS07025 or EC2871950_RS24155 or WP_001058802.1 or EC2871950_RS20325. KEGG R07105.
- 2-Hydroxy-4-hydroxymethyl-benzaldehyde + H2O + NAD+ <-> 4-Hydroxymethylsalicylate + 2 H+ + NADH in the cytosol. 4-Hydroxymethylsalicylaldehyde: NAD+ Oxidoreductase, encoded by WP_000799956.1 or EC2871950_RS19495.
- 1-Hydroxy-2-naphthaldehyde + H2O + NAD+ <-> 1-Hydroxy-2-naphthoate + 2 H+ + NADH in the cytosol. 1-Hydroxy-2-naphthaldehyde: NAD+ Oxidoreductase, encoded by WP_000799956.1 or EC2871950_RS19495.
- 6-Oxo-2-hydroxycyclohexane-1-carboxyl-CoA + H2O <-> 3-Hydroxypimelyl-CoA + H+ in the cytosol. 2-hydroxy-6-oxocyclohexane-1-carbonyl-CoA hydrolase (decyclizing), encoded by EC2871950_RS12185 or EC2871950_RS01875.
- 4-Hydroxy-5-phenyltetrahydro-1,3-oxazin-2-one + NAD+ <-> 5-Phenyl-1,3-oxazinane-2,4-dione + H+ + NADH in the cytosol. 4-hydroxy-5-phenyltetrahydro-1,3-oxazin-2-one:NAD+ oxidoreductase, encoded by EC2871950_RS20325 or WP_001058802.1 or EC2871950_RS24155 or WP_000737356.1 or EC2871950_RS07025 or EC2871950_RS08000.
- 3-Isopropylbut-3-enoyl-CoA + H2O <-> 3-Isopropylbut-3-enoic acid + CoA + 2 H+ in the cytosol. 3-Isopropylbut-3-enoyl-CoA thioesterase, encoded by EC2871950_RS01875 or EC2871950_RS12185.
- 2-Oxocyclohexane-1-carbonyl-CoA + H2O <-> 2 H+ + Pimeloyl-CoA in the cytosol. 2-Ketocyclohexane-1-carboxyl-CoA Hydrolase, encoded by EC2871950_RS01875 or EC2871950_RS12185.
- H2O + NADP+ + p-Formyltoluene <-> 2 H+ + NADPH + Toluate in the cytosol. p-Methylbenzaldehyde:NADP+ oxidoreductase, encoded by WP_001706526.1.
- ATP + Deoxy-5-methylcytidylate <-> 5-Methyldeoxycytidine diphosphate + ADP in the cytosol. ATP:5-methyldeoxycytidine-5-phosphate phosphotransferase, encoded by WP_000224573.1.
- H2O + 2-Hydroxy-3-methylbenzaldehyde + NAD+ <-> 3-Methylsalicylate + 2 H+ + NADH in the cytosol. 3-Methylsalicylaldehyde: NAD+ Oxidoreductase, encoded by EC2871950_RS19495 or WP_000799956.1.
- 1-Naphthaldehyde + H2O + NAD+ <-> alpha-Naphthoic acid + 2 H+ + NADH in the cytosol. 1-Naphthaldehyde: NAD+ Oxidoreductase, encoded by WP_000799956.1 or EC2871950_RS19495.
- 2-Naphthaldehyde + H2O + NAD+ <-> beta-Naphthoic acid + 2 H+ + NADH in the cytosol. 2-Naphthaldehyde: NAD+ Oxidoreductase, encoded by WP_000799956.1 or EC2871950_RS19495.
- H2O + Penicillin <-> H+ + Penicilloic acid in the cytosol. Penicillin hydrolase, encoded by EC2871950_RS25930 or EC2871950_RS23555.
- H2O + Penicillin G -> Benzylpenicilloic acid + H+ in the cytosol. Penicillin G Hydrolase, encoded by EC2871950_RS23555 or EC2871950_RS25930.
- 2-Phenyl-1,3-propanediol monocarbamate + NAD+ <-> 3-Carbamoyl-2-phenylpropionaldehyde + H+ + NADH in the cytosol. 2-phenyl-1,3-propanediol monocarbamate:NAD+ oxidoreductase, encoded by EC2871950_RS07025 or WP_000737356.1 or EC2871950_RS24155 or WP_001058802.1 or EC2871950_RS20325 or EC2871950_RS08000.
- NAD+ + trans-3-Chloro-2-propene-1-ol <-> H+ + NADH + trans-3-Chloroallyl aldehyde in the cytosol. trans-3-Chloro-2-propene-1-ol:NAD+ oxidoreductase, encoded by EC2871950_RS08000 or EC2871950_RS24155 or EC2871950_RS07025 or WP_000737356.1 or WP_001058802.1 or EC2871950_RS20325.
- 6-Thioinosine 5-monophosphate + H2O + NAD+ <-> 6-Thioxanthine 5-monophosphate + H+ + NADH in the cytosol. 6-thioinosine 5-monophosphate:NAD+ oxidoreductase, encoded by WP_001299507.1.
- ATP + Viomycin <-> ADP + H+ + O-Phosphoviomycin in the cytosol. ATP:viomycin O-phosphotransferase, encoded by EC2871950_RS22945 or WP_000002907.1.